One subsystem of AGORA2 Bifidobacterium breve MCC 1340, a genome-scale metabolic model of Bifidobacterium breve MCC 1340, version 2.01: 4 reactions and 7 genes.

reaction | equation | compartment | EC | gene rule | PMID
Acetoacetyl Coenzyme A:Acetate Coa-Transferase | Acetoacetate + ATP + CoA => Acetoacetyl-CoA + AMP + Diphosphate | cytosol | 6.2.1.16 | unknown gene and (BBM1340_RS01865 or BBM1340_RS02775 or BBM1340_RS07440 or BBM1340_RS06625) | -
2-Oxobutanoate formate lyase | 2-Oxobutanoate + CoA => Formate + Propanoyl-CoA | cytosol | 2.3.1.54 | BBM1340_RS02190 | -
Phosphate acetyltransferase | phosphate + Propanoyl-CoA => CoA + Propanoyl phosphate | cytosol | 2.3.1.8 | BBM1340_RS09560 | -
Propionate kinase | ADP + Propanoyl phosphate <=> ATP + Propionate | cytosol | 2.7.2.1 | BBM1340_RS09565 | -

Subsystem: Propanoate metabolism